Purine metabolism in Homo sapiens
Subsystem of blankName (saracardoso/Metabolic_Models), a genome-scale metabolic model of Homo sapiens. It holds 104 reactions and 138 genes.

reaction | equation | compartment | EC | gene rule | PMID
MAR03998 | ADP + H2O → AMP + H+ + Pi | cytosol | 3.6.1.5, 3.6.1.6 | ENTPD2 or ENTPD1 or ENTPD3 or CANT1 or ENTPD5 or ENTPD8 or ENTPD4 or ENTPD6 | 11278936 Closed in the default model.
MAR04000 | ATP → cAMP + PPi | cytosol | 4.6.1.1, 4.6.1.2 | (GUCY1B1 and GUCY1A1) or GUCY2C or ADCY2 or GUCY2F or ADCY7 or ADCY4 or GUCY2D or ADCY3 or ADCY10 or GUCY1A2 or ADCY8 or NPR2 or ADCY9 or ADCY1 or NPR1 or ADCY5 or ADCY6 | 10966920, 15659711
MAR04014 | cAMP + H2O → AMP + H+ | cytosol | 3.1.4.17 | PDE4A or PDE8A or PDE6C or PDE4C or PDE10A or PDE8B or PDE4D or PDE1A or PDE1B or PDE11A or PDE6A or PDE6B or IL18BP or PDE5A or PDE6H or PDE3B or PDE1C or PDE6D or PDE9A or PDE7B or PDE3A or PDE4B or PDE6G or PDE2A or PDE7A | 10441464, 11368177, 14604994, 17324123, 3007144 Closed in the default model.
MAR04002 | 2 ADP → AMP + ATP | cytosol | 2.7.4.3 | AK2 or AK6 or AK1 or AK7 or AK3 or AK5 or AK9 or AK4 or AK8 or TAF9 | 16798851, 1969292, 211388, 6182143, 6244157 Closed in the default model.
MAR04004 | 2 ADP → AMP + ATP | mitochondria | 2.7.4.3 | AK2 or AK6 or AK1 or AK7 or AK3 or AK5 or AK9 or AK4 or AK8 or TAF9 | 16798851, 1969292, 211388, 6182143, 6244157 Closed in the default model.
MAR04010 | AMP + H2O → adenosine + Pi | cytosol | 3.1.3.5 | ACP3 or NT5C2 or NT5C1A or NT5C3A or NT5C or NT5E or NT5C3B or RBAK or NT5C1B or NT5M or NT5C1B-RDH14 | 1550832 Closed in the default model.
MAR04012 | adenosine + ATP → ADP + AMP + H+ | cytosol | 2.7.1.20, 2.7.1.74 | ADK or DCK | 132087, 3030413, 6315069
MAR04481 | adenosine + H2O → inosine + NH3 | cytosol | 3.5.4.4 | ADA2 or ADA | 15016824
MAR04574 | inosine + Pi ⇌ hypoxanthine + ribose-1-phosphate | cytosol | 2.4.2.1 | PNP | 2301, 37803
MAR04418 | IMP + PPi ⇌ hypoxanthine + PRPP | cytosol | 2.4.2.8 | HPRT1 | 16861950
MAR04519 | H2O + hypoxanthine + NAD+ → H+ + NADH + xanthine | cytosol | 1.17.1.4 | XDH | 2713424, 8248161 Closed in the default model.
MAR04646 | H2O + NAD+ + xanthine → H+ + NADH + urate | cytosol | 1.17.1.4 | XDH | 11246119, 12632927 Closed in the default model.
MAR06602 | H2O2 + urate ⇌ alloxan + 2 H+ + urea | cytosol | 1.11.1.7 | PRDX6 or EPX or PXDN or PXDNL or LPO | 10600166
MAR06611 | H2O + O2 + urate ⇌ 5-hydroxyisourate + H2O2 | cytosol | 1.7.3.3 | - | -
MAR06610 | 5-hydroxyisourate + H2O → allantoin + CO2 | cytosol | - | - | 8248161, 11342423
MAR03167: RE2591C | urate → H+ + urate radical | cytosol | 2.5.1.18 | - | 8325534 Closed in the default model.
MAR06605 | H2O + urate radical → hydroxide + urate | cytosol | - | - | 8325534 Closed in the default model.
MAR06606 | ascorbate + urate radical → monodehydroascorbate + urate | cytosol | - | - | 8325534 Closed in the default model.
MAR06607 | H2O + urate radical → hydroxyl radical + urate | cytosol | - | - | - Closed in the default model.
MAR04649 | H2O + O2 + xanthine → H2O2 + urate | cytosol | 1.17.3.2 | XDH | 16087479, 1643670, 16756494, 18600557, 8343533 Closed in the default model.
MAR04663 | Pi + xanthosine ⇌ ribose-1-phosphate + xanthine | cytosol | 2.4.2.1 | PNP | 2301, 37803
MAR04651 | guanosine + Pi ⇌ guanine + ribose-1-phosphate | cytosol | 2.4.2.15, 2.4.2.1 | PNP | 2301, 37803
MAR04452 | GMP + PPi ⇌ guanine + PRPP | cytosol | 2.4.2.8 | HPRT1 | 15178494, 17081813, 7402756
MAR04518 | guanine + H2O → NH3 + xanthine | cytosol | 3.5.4.3 | GDA | 10348987, 14342518, 16742482, 4821397, 4822729, 950009 Closed in the default model.
MAR04664 | PRPP + xanthine → PPi + xanthosine-5-phosphate | cytosol | 2.4.2.22 | HPRT1 | -
MAR04046 | ATP + glutamine + H2O + xanthosine-5-phosphate → AMP + glutamate + GMP + 2 H+ + PPi | cytosol | 6.3.5.2 | GMPS | 3436958, 6260205, 8089153
MAR04020 | ADP + GDP ⇌ ATP + GMP | cytosol | 2.7.4.8 | GUK1 | 8663313
MAR04419 | GMP + H+ + NADPH → IMP + NADP+ + NH3 | cytosol | 1.7.1.7 | GMPR2 or GMPR | 12009299, 12669231
MAR04038 | FAICAR ⇌ H2O + IMP | cytosol | 3.5.4.10 | ATIC | 8567683, 9332377
MAR04040 | H2O + IMP + NAD+ → H+ + NADH + xanthosine-5-phosphate | cytosol | 1.1.1.205 | IMPDH1 or IMPDH2 | 4371273
MAR04453 | ATP + NH3 + xanthosine-5-phosphate → AMP + GMP + H+ + PPi | cytosol | 6.3.4.1 | GMPS | 6260205, 6698284, 7559506, 7706277, 8089153
MAR04449 | GMP + H2O → guanosine + Pi | cytosol | 3.1.3.5 | ACP3 or NT5C2 or NT5C1A or NT5C3A or NT5C or NT5E or NT5C3B or RBAK or NT5C1B or NT5M or NT5C1B-RDH14 | 10899995 Closed in the default model.
MAR04705 | H2O + xanthosine-5-phosphate → Pi + xanthosine | cytosol | 3.1.3.5 | ACP3 or NT5C2 or NT5C1A or NT5C3A or NT5C or NT5E or NT5C3B or RBAK or NT5C1B or NT5M or NT5C1B-RDH14 | 11690631, 17405878, 6284244, 7999131
MAR04042 | aspartate + GTP + IMP → adenylosuccinate + GDP + 2 H+ + Pi | cytosol | 6.3.4.4 | ADSS2 or ADSS1 | 1592113
MAR04412 | AMP + fumarate ⇌ adenylosuccinate | cytosol | 4.3.2.2 | TNRC6B or ADSL | 1872474
MAR04417 | H2O + IMP → inosine + Pi | cytosol | 3.1.3.5 | ACP3 or NT5C2 or NT5C1A or NT5C3A or NT5C or NT5E or NT5C3B or RBAK or NT5C1B or NT5M or NT5C1B-RDH14 | 11690631, 7999131 Closed in the default model.
MAR08975: Insosine Kinase | ATP + inosine → ADP + H+ + IMP | cytosol | - | - | - Closed in the default model.
MAR04603 | 2-deoxy-D-ribose-1-phosphate + guanine ⇌ deoxyguanosine + Pi | cytosol | 2.4.2.1, 2.4.2.4 | TYMP or PNP | 2301, 37803
MAR04600 | ATP + deoxyguanosine → ADP + dGMP + H+ | cytosol | 2.7.1.113 | DGUOK | 15748706
MAR04602 | dGMP + H2O → deoxyguanosine + Pi | cytosol | 3.1.3.5 | ACP3 or NT5C2 or NT5C1A or NT5C3A or NT5C or NT5E or NT5C3B or RBAK or NT5C1B or NT5M or NT5C1B-RDH14 | 11690631, 17405878, 6284244, 7999131 Closed in the default model.
MAR05353 | ADP + dGDP ⇌ ATP + dGMP | cytosol | 2.7.4.8 | GUK1 | 164875, 211390, 3024975, 4307347, 5552394
MAR04085 | AMP + PPi ⇌ adenine + PRPP | cytosol | 2.4.2.7 | APRT | 6778226, 692402
MAR04695 | 2-deoxy-D-ribose-1-phosphate + adenine ⇌ deoxyadenosine + Pi | cytosol | 2.4.2.1, 2.4.2.4 | TYMP or PNP | 2301, 37803
MAR04694 | deoxyadenosine + H2O → deoxyinosine + NH3 | cytosol | 3.5.4.4 | ADA2 or ADA | 12381379, 4625871, 9388
MAR04709 | 2-deoxy-D-ribose-1-phosphate + hypoxanthine ⇌ deoxyinosine + Pi | cytosol | 2.4.2.1, 2.4.2.4 | TYMP or PNP | 2301, 37803
MAR09797 | adenine + H2O → hypoxanthine + NH3 | cytosol | - | - | - Closed in the default model.
MAR04520 | H2O + hypoxanthine + O2 → H2O2 + xanthine | cytosol | 1.17.3.2 | XDH | 11993848, 1643670, 3010873, 8343533 Closed in the default model.
MAR04406 | glutamine + H2O + PRPP → 5-phosphoribosylamine + glutamate + PPi | cytosol | 2.4.2.14 | PPAT | 447621, 8380692
MAR04799 | 5-phosphoribosylamine + ATP + glycine → ADP + GAR + H+ + Pi | cytosol | 6.3.4.13 | GART | 8299947
MAR07754: Adenosine Kinase | adenosine + GTP → AMP + GDP + H+ | cytosol | - | - | 16816105, 17403938 Closed in the default model.
MAR07803: Adenosine Kinase | adenosine + dGTP → AMP + dGDP + H+ | cytosol | - | - | 16816105, 17403938 Closed in the default model.
MAR04573 | dGDP + H+ + PEP → dGTP + pyruvate | cytosol | 2.7.1.40 | PKM or PKLR | 1009117, 7154942 Closed in the default model.
MAR04570 | ADP + dGTP → ATP + dGDP | cytosol | 2.7.4.6 | NME1-NME2 or NME3 or NME4 or NME5 or NME7 or NME6 or NME1 or NME2 | 11768308, 2546816, 2832402 Closed in the default model.
MAR04081 | AMP + H2O → adenosine + Pi | extracellular | 3.1.3.5 | ACP3 or NT5C2 or NT5C1A or NT5C3A or NT5C or NT5E or NT5C3B or RBAK or NT5C1B or NT5M or NT5C1B-RDH14 | 1550832 Closed in the default model.
MAR04482 | adenosine + H2O → inosine + NH3 | extracellular | 3.5.4.4 | ADA2 or ADA | 15016824
MAR04082 | AMP + H2O → adenosine + Pi | mitochondria | 3.1.3.5 | ACP3 or NT5C2 or NT5C1A or NT5C3A or NT5C or NT5E or NT5C3B or RBAK or NT5C1B or NT5M or NT5C1B-RDH14 | 1550832 Closed in the default model.
MAR04022 | GTP → cGMP + PPi | cytosol | 4.6.1.1, 4.6.1.2 | (GUCY1B1 and GUCY1A1) or GUCY2C or ADCY2 or GUCY2F or ADCY7 or ADCY4 or GUCY2D or ADCY3 or ADCY10 or GUCY1A2 or ADCY8 or NPR2 or ADCY9 or ADCY1 or NPR1 or ADCY5 or ADCY6 | 11952099
MAR04048 | cGMP + H2O → GMP + H+ | cytosol | 3.1.4.17, 3.1.4.35 | PDE4A or PDE8A or PDE6C or PDE4C or PDE10A or PDE8B or PDE4D or PDE1A or PDE1B or PDE11A or PDE6A or PDE6B or IL18BP or PDE5A or PDE6H or PDE3B or PDE1C or PDE6D or PDE9A or PDE7B or PDE3A or PDE4B or PDE6G or PDE2A or PDE7A | 14604994 Closed in the default model.
MAR04080 | AMP + H2O → IMP + NH3 | cytosol | 3.5.4.17, 3.5.4.6 | AMPD2 or AMPD1 or AMPD3 | 12482028, 7034783
MAR04086 | AMP + PPi ⇌ adenine + PRPP | extracellular | 2.4.2.7 | APRT | 6778226, 692402
MAR04134 | GDP + H2O → GMP + H+ + Pi | extracellular | 3.6.1.5, 3.6.1.6, 3.6.1.42 | ENTPD2 or ENTPD1 or ENTPD3 or CANT1 or ENTPD5 or ENTPD8 or ENTPD4 or ENTPD6 | 8529670
MAR04450 | GMP + H2O → guanosine + Pi | extracellular | 3.1.3.5 | ACP3 or NT5C2 or NT5C1A or NT5C3A or NT5C or NT5E or NT5C3B or RBAK or NT5C1B or NT5M or NT5C1B-RDH14 | 10899995
MAR04135 | ADP + GDP ⇌ ATP + GMP | mitochondria | 2.7.4.8 | GUK1 | 8663313
MAR04451 | ADP + GMP + H+ → ATP + guanosine | mitochondria | 2.7.1.73 | - | -
MAR04168 | GTP + H2O → GMP + H+ + PPi | cytosol | 3.6.1.19, 3.6.1.8 | ITPA | 11278832, 4310599
MAR04171 | GDP + H+ + PEP → GTP + pyruvate | cytosol | 2.7.1.40 | PKM or PKLR | 1009117, 7154942 Closed in the default model.
MAR04290 | H2O + ITP → H+ + IDP + Pi | extracellular | 3.6.1.5 | ENTPD1 or ENTPD3 or ENTPD8 | 15652174, 16752921, 17095758 Closed in the default model.
MAR04486 | glucose + ITP → glucose-6-phosphate + H+ + IDP | cytosol | 2.7.1.1 | HKDC1 or HK1 or HK2 or HK3 | 16906315, 7061426, 7150652, 8717435 Closed in the default model.
MAR04488 | fructose + ITP → fructose-6-phosphate + H+ + IDP | cytosol | 2.7.1.1 | HKDC1 or HK1 or HK2 or HK3 | 16906315, 7061426, 7150652, 8717435 Closed in the default model.
MAR04492 | ITP + mannose → H+ + IDP + mannose-6-phosphate | cytosol | 2.7.1.1 | HKDC1 or HK1 or HK2 or HK3 | 16906315, 7061426, 7150652, 8717435 Closed in the default model.
MAR04495 | glucosamine + ITP → glucosamine-6-phosphate + H+ + IDP | cytosol | 2.7.1.1 | HKDC1 or HK1 or HK2 or HK3 | 16906315, 7061426, 7150652, 8717435
MAR04611 | ATP + thioredoxin → dATP + H2O + oxidized thioredoxin | cytosol | 1.17.4.1 | (RRM2B and TXN2 and RRM1 and RRM2) or (RRM2B and TXN and RRM1 and RRM2) | 6121703, 8074691
MAR04487 | dATP + glucose → dADP + glucose-6-phosphate + H+ | cytosol | 2.7.1.1 | HKDC1 or HK1 or HK2 or HK3 | 16906315, 7061426, 7150652, 8717435 Closed in the default model.
MAR04421 | dADP + H+ + PEP → dATP + pyruvate | cytosol | 2.7.1.40 | PKM or PKLR | 1009117, 7154942
MAR04489 | dATP + fructose → dADP + fructose-6-phosphate + H+ | cytosol | 2.7.1.1 | HKDC1 or HK1 or HK2 or HK3 | 16906315, 7061426, 7150652, 8717435 Closed in the default model.
MAR04480 | ADP + dADP ⇌ ATP + dAMP | cytosol | 2.7.4.11, 2.7.4.3 | AK2 or ACADVL or AK6 or ACOX3 or AK1 or ACADM or AK7 or AK3 or ACAD8 or AK5 or AK9 or AK4 or AK8 or ACAD9 | 11768308
MAR04632 | dAMP + H2O → deoxyadenosine + Pi | cytosol | 3.1.3.5 | ACP3 or NT5C2 or NT5C1A or NT5C3A or NT5C or NT5E or NT5C3B or RBAK or NT5C1B or NT5M or NT5C1B-RDH14 | 11690631, 17405878, 6284244, 7999131 Closed in the default model.
MAR04493 | dATP + mannose → dADP + H+ + mannose-6-phosphate | cytosol | 2.7.1.1 | HKDC1 or HK1 or HK2 or HK3 | 16906315, 7061426, 7150652, 8717435 Closed in the default model.
MAR04496 | dATP + glucosamine → dADP + glucosamine-6-phosphate + H+ | cytosol | 2.7.1.1 | HKDC1 or HK1 or HK2 or HK3 | 16906315, 7061426, 7150652, 8717435 Closed in the default model.
MAR04044 | ADP + dATP → ATP + dADP | cytosol | 2.7.4.6 | NME1-NME2 or NME3 or NME4 or NME5 or NME7 or NME6 or NME1 or NME2 | 11768308 Closed in the default model.
MAR04612 | ADP + thioredoxin → dADP + H2O + oxidized thioredoxin | cytosol | 1.17.4.1 | (RRM2B and TXN2 and RRM1 and RRM2) or (RRM2B and TXN and RRM1 and RRM2) | 6121703, 8074691
MAR04614 | GTP + thioredoxin → dGTP + H2O + oxidized thioredoxin | cytosol | 1.17.4.1 | (RRM2B and TXN2 and RRM1 and RRM2) or (RRM2B and TXN and RRM1 and RRM2) | 6121703, 8074691
MAR04615 | GDP + thioredoxin → dGDP + H2O + oxidized thioredoxin | cytosol | 1.17.4.1 | (RRM2B and TXN2 and RRM1 and RRM2) or (RRM2B and TXN and RRM1 and RRM2) | 6121703, 8074691
MAR04617 | CTP + thioredoxin → dCTP + H2O + oxidized thioredoxin | cytosol | 1.17.4.1 | (RRM2B and TXN2 and RRM1 and RRM2) or (RRM2B and TXN and RRM1 and RRM2) | 6121703, 8074691
MAR04618 | thioredoxin + UTP → dUTP + H2O + oxidized thioredoxin | cytosol | 1.17.4.1 | (RRM2B and TXN2 and RRM1 and RRM2) or (RRM2B and TXN and RRM1 and RRM2) | 6121703, 8074691
MAR04619 | CDP + thioredoxin → dCDP + H2O + oxidized thioredoxin | cytosol | 1.17.4.1 | (RRM2B and TXN2 and RRM1 and RRM2) or (RRM2B and TXN and RRM1 and RRM2) | 6121703, 8074691
MAR04621 | thioredoxin + UDP → dUDP + H2O + oxidized thioredoxin | cytosol | 1.17.4.1 | (RRM2B and TXN2 and RRM1 and RRM2) or (RRM2B and TXN and RRM1 and RRM2) | 6121703, 8074691
MAR04804 | 5-phosphoribosyl-4-carboxy-5-aminoimidazole + H+ ⇌ AIR + CO2 | cytosol | 4.1.1.21 | PAICS | 4772278
MAR04808 | ATP + glutamine + H2O + N-formyl-GAR → 5-phosphoribosylformylglycinamidine + ADP + glutamate + H+ + Pi | cytosol | 6.3.5.3 | PFAS | 6722784
MAR04802 | 5-phosphoribosylformylglycinamidine + ATP → ADP + AIR + 2 H+ + Pi | cytosol | 6.3.3.1 | GART | 4084560
MAR04810 | 5-phosphoribosyl-4-carboxy-5-aminoimidazole + aspartate + ATP → ADP + H+ + Pi + SAICAR | cytosol | 6.3.2.6 | PAICS | 17224163
MAR04812 | AICAR + fumarate ⇌ SAICAR | cytosol | 4.3.2.2 | TNRC6B or ADSL | 1872474
MAR04814 | 10-formyl-THF + AICAR ⇌ FAICAR + THF | cytosol | 2.1.2.3 | ATIC | 11381136
MAR05301 | GTP + uridine → GDP + H+ + UMP | cytosol | 2.7.1.48 | UCK1 or UCK2 or UCKL1 | -
MAR06603 | H2O2 + urate ⇌ alloxan + 2 H+ + urea | extracellular | 1.11.1.7 | PRDX6 or EPX or PXDN or PXDNL or LPO | 10600166
MAR07144 | ADP-ribose + H2O → AMP + 2 H+ + ribose-5-phosphate | cytosol | 3.6.1.13, 3.6.1.53 | TRPM2 or NUDT5 or ADPRM or NUDT9 | -
MAR08755 | H2O + hypoxanthine + O2 → H2O2 + xanthine | peroxisome | 1.17.3.2 | XDH | - Closed in the default model.
MAR04648 | H2O + NAD+ + xanthine → H+ + NADH + urate | peroxisome | 1.17.1.4 | XDH | 11246119, 12632927 Closed in the default model.
MAR04650 | H2O + O2 + xanthine → H2O2 + urate | peroxisome | 1.17.3.2 | XDH | 16087479, 1643670, 16756494, 18600557, 8343533 Closed in the default model.
MAR04016 | ADP + GTP → ATP + GDP | cytosol | 2.7.4.6 | NME1-NME2 or NME3 or NME4 or NME5 or NME7 or NME6 or NME1 or NME2 | 11768308 Closed in the default model.
MAR04018 | ADP + GTP → ATP + GDP | mitochondria | 2.7.4.6 | NME1-NME2 or NME3 or NME4 or NME5 or NME7 or NME6 or NME1 or NME2 | 11768308 Closed in the default model.
MAR04291 | ADP + ITP → ATP + IDP | cytosol | 2.7.4.6 | NME1-NME2 or NME3 or NME4 or NME5 or NME7 or NME6 or NME1 or NME2 | 11768308 Closed in the default model.
MAR04420 | ADP + dATP → ATP + dADP | mitochondria | 2.7.4.6 | NME1-NME2 or NME3 or NME4 or NME5 or NME7 or NME6 or NME1 or NME2 | 11768308 Closed in the default model.
MAR04572 | ADP + dGTP → ATP + dGDP | mitochondria | 2.7.4.6 | NME1-NME2 or NME3 or NME4 or NME5 or NME7 or NME6 or NME1 or NME2 | 11768308, 2546816, 2832402